Sulfur metabolism in Dielma fastidiosa JC13
Subsystem of EMBL GEMs Dielma fastidiosa JC13, a genome-scale metabolic model of Dielma fastidiosa JC13. It holds 3 reactions.
The model file names no subsystems; reactions are grouped by the subsystem or pathway that their identifiers have in BiGG, VMH, KEGG or MetaCyc, so a group may be only a fragment of its pathway.

1. Adenosine 5'-phosphosulfate reductase;, EC 1.8.4.10
   Adenosine 5'-phosphosulfate + Reduced thioredoxin → AMP + 2 H+ + Sulfite + Oxidized thioredoxin  (cytosol)

2. Sulfite reductase (NADPH2), EC 1.8.1.2
   5 H+ + 3 NADPH + Sulfite → 3 H2O + Hydrogen sulfide + 3 NADP+  (cytosol)

3. Sulfite reductase (menaquinol) periplasmic
   3 Menaquinol 8 [cytosol] + 2 H+ [periplasm] + Sulfite [periplasm] → 3 Menaquinone 8 [cytosol] + 3 H2O [periplasm] + Hydrogen sulfide [periplasm]